One subsystem of Model Exported from COBRA Toolbox (LucianaMartins26/DielModels), a genome-scale metabolic model of Arabidopsis thaliana: 35 reactions and 28 genes.

1. acetyl-CoA C-acyltransferase, putative / 3-ketoacyl-CoA thiolase, putative, EC 2.3.1.16, 2.3.1.9
   2 Acetyl-CoA <-> Acetoacetyl-CoA + CoA_c  (unknownCompartment3)
   Genes: PKT4 or PKT3 or ACAT2 or KAT5

2. acetyl-CoA C-acyltransferase, putative / 3-ketoacyl-CoA thiolase, putative, EC 2.3.1.9
   2 Acetyl-CoA <-> Acetoacetyl-CoA + CoA_m  (unknownCompartment5)
   Genes: ACAT2

3. acetyl-CoA C-acyltransferase, putative / 3-ketoacyl-CoA thiolase, putative, EC 2.3.1.9
   2 Acetyl-CoA <-> Acetoacetyl-CoA + CoA  (unknownCompartment6)
   Genes: ACAT2

4. acetyl-CoA C-acyltransferase, putative / 3-ketoacyl-CoA thiolase, putative, EC 2.3.1.9
   2 Acetyl-CoA <-> Acetoacetyl-CoA + CoA_x  (unknownCompartment8)
   Genes: ACAT2

5. 3-hydroxyacyl-CoA dehydrogenase, EC 1.1.1.35
   (S)-3-Hydroxybutanoyl-CoA + NAD+_x <-> Acetoacetyl-CoA + NADH_x  (unknownCompartment8)
   Genes: MFP2 or AIM1

6. 3-hydroxyacyl-CoA dehydrogenase, EC 1.1.1.211
   (S)-3-Hydroxyhexadecanoyl-CoA + NAD+_x <-> 3-Oxopalmitoyl-CoA + NADH_x  (unknownCompartment8)
   Genes: MFP2 or AIM1

7. acetyl-CoA C-acyltransferase, putative / 3-ketoacyl-CoA thiolase, putative, EC 2.3.1.155
   Acetyl-CoA + Tetradecanoyl-CoA <-> 3-Oxopalmitoyl-CoA + CoA_x  (unknownCompartment8)

8. acetyl-CoA C-acyltransferase, putative / 3-ketoacyl-CoA thiolase, putative, EC 2.3.1.16, 2.3.1.9
   Acetyl-CoA + Butanoyl-CoA <-> 3-Oxohexanoyl-CoA + CoA_x  (unknownCompartment8)
   Genes: PKT4 or PKT3 or ACAT2 or KAT5

9. 3-hydroxyacyl-CoA dehydrogenase, EC 1.1.1.211
   (S)-Hydroxyhexanoyl-CoA + NAD+_x <-> 3-Oxohexanoyl-CoA + NADH_x  (unknownCompartment8)
   Genes: MFP2 or AIM1

10. 3-hydroxyacyl-CoA dehydrogenase, EC 1.1.1.211
   (S)-3-Hydroxytetradecanoyl-CoA + NAD+_x <-> 3-Oxotetradecanoyl-CoA + NADH_x  (unknownCompartment8)
   Genes: MFP2 or AIM1

11. acetyl-CoA C-acyltransferase, putative / 3-ketoacyl-CoA thiolase, putative, EC 2.3.1.16
   Acetyl-CoA + Lauroyl-CoA <-> 3-Oxotetradecanoyl-CoA + CoA_x  (unknownCompartment8)
   Genes: PKT4 or PKT3 or KAT5

12. long-chain-fatty-acid--CoA ligase / long-chain acyl-CoA synthetase (LACS6), EC 6.2.1.3
   ATP_x + CoA_x + Hexadecanoic acid_x <-> AMP_x + Palmitoyl-CoA + Pyrophosphate_x  (unknownCompartment8)
   Genes: LACS2 or LACS3 or LACS9 or LACS6 or AT4G11030 or AAE15 or LACS4 or LACS7

13. acyl-CoA oxidase, EC 1.3.99.-, 1.3.99.13
   Oxygen_x + Palmitoyl-CoA -> H2O2_x + trans-Hexadec-2-enoyl-CoA  (unknownCompartment8)
   Genes: DET2

14. enoyl-CoA hydratase/isomerase family protein, EC 4.2.1.74
   (S)-3-Hydroxyhexadecanoyl-CoA <-> H2O_x + trans-Hexadec-2-enoyl-CoA  (unknownCompartment8)

15. enoyl-CoA hydratase/isomerase family protein, EC 4.2.1.17
   Crotonoyl-CoA + H2O_x <-> (S)-3-Hydroxybutanoyl-CoA  (unknownCompartment8)
   Genes: MFP2 or ECHIA or AT4G16800 or AIM1

16. enoyl-CoA hydratase/isomerase family protein, EC 4.2.1.74
   (S)-3-Hydroxydodecanoyl-CoA <-> 2-trans-Dodecenoyl-CoA + H2O_x  (unknownCompartment8)

17. enoyl-CoA hydratase/isomerase family protein, EC 4.2.1.74
   (S)-3-Hydroxytetradecanoyl-CoA <-> H2O_x + trans-Tetradec-2-enoyl-CoA  (unknownCompartment8)

18. enoyl-CoA hydratase/isomerase family protein, EC 4.2.1.74
   (S)-Hydroxydecanoyl-CoA <-> H2O_x + trans-Dec-2-enoyl-CoA  (unknownCompartment8)

19. enoyl-CoA hydratase/isomerase family protein, EC 4.2.1.74
   (S)-Hydroxyoctanoyl-CoA <-> H2O_x + trans-Oct-2-enoyl-CoA  (unknownCompartment8)

20. enoyl-CoA hydratase/isomerase family protein, EC 4.2.1.74
   (S)-Hydroxyhexanoyl-CoA <-> H2O_x + trans-Hex-2-enoyl-CoA  (unknownCompartment8)

21. acetyl-CoA C-acyltransferase, putative / 3-ketoacyl-CoA thiolase, putative, EC 2.3.1.16
   Acetyl-CoA + Octanoyl-CoA <-> 3-Oxodecanoyl-CoA + CoA_x  (unknownCompartment8)
   Genes: PKT4 or PKT3 or KAT5

22. 3-hydroxyacyl-CoA dehydrogenase, EC 1.1.1.211
   (S)-Hydroxydecanoyl-CoA + NAD+_x <-> 3-Oxodecanoyl-CoA + NADH_x  (unknownCompartment8)
   Genes: MFP2 or AIM1

23. 3-hydroxyacyl-CoA dehydrogenase, EC 1.1.1.211
   (S)-3-Hydroxydodecanoyl-CoA + NAD+_x <-> 3-Oxododecanoyl-CoA + NADH_x  (unknownCompartment8)
   Genes: MFP2 or AIM1

24. acetyl-CoA C-acyltransferase, putative / 3-ketoacyl-CoA thiolase, putative, EC 2.3.1.16
   Acetyl-CoA + Decanoyl-CoA <-> 3-Oxododecanoyl-CoA + CoA_x  (unknownCompartment8)
   Genes: PKT4 or PKT3 or KAT5

25. acetyl-CoA C-acyltransferase, putative / 3-ketoacyl-CoA thiolase, putative, EC 2.3.1.16
   Acetyl-CoA + Hexanoyl-CoA <-> 3-Oxooctanoyl-CoA + CoA_x  (unknownCompartment8)
   Genes: PKT4 or PKT3 or KAT5

26. 3-hydroxyacyl-CoA dehydrogenase, EC 1.1.1.211
   (S)-Hydroxyoctanoyl-CoA + NAD+_x <-> 3-Oxooctanoyl-CoA + NADH_x  (unknownCompartment8)
   Genes: MFP2 or AIM1

27. alcohol dehydrogenase, putative, EC 1.1.1.71
   NAD+ + Primary alcohol <-> Aldehyde + H+_c + NADH  (unknownCompartment3)

28. aldehyde dehydrogenase, mitochondrial (ALDH3), EC 1.2.1.3
   Fatty acid + NADH -> Aldehyde + H2O_c + NAD+  (unknownCompartment3)
   Genes: ALDH2B7 or ALDH7B4 or ALDH2B4 or ALDH3I1

29. acyl-CoA oxidase, putative, EC 1.3.3.6, 1.3.99.3
   Butanoyl-CoA + Oxygen_x -> Crotonoyl-CoA + H2O2_x  (unknownCompartment8)
   Genes: ACX3 or ACX6 or ACX5 or IBR3 or ACX4 or ACX1 or ACX2

30. short-chain acyl-CoA oxidase, EC 1.3.99.7
   FAD + Glutaryl-CoA -> CO2_c + Crotonoyl-CoA + FADH2  (unknownCompartment3)

31. acyl-CoA oxidase, putative, EC 1.3.3.6, 1.3.99.3
   Octanoyl-CoA + Oxygen_x -> H2O2_x + trans-Oct-2-enoyl-CoA  (unknownCompartment8)
   Genes: ACX3 or ACX6 or ACX5 or IBR3 or ACX4 or ACX1 or ACX2

32. acyl-CoA oxidase, putative, EC 1.3.3.6, 1.3.99.3
   Lauroyl-CoA + Oxygen_x -> 2-trans-Dodecenoyl-CoA + H2O2_x  (unknownCompartment8)
   Genes: ACX3 or ACX6 or ACX5 or IBR3 or ACX4 or ACX1 or ACX2

33. acyl-CoA oxidase, putative, EC 1.3.3.6, 1.3.99.3
   Oxygen_x + Tetradecanoyl-CoA -> H2O2_x + trans-Tetradec-2-enoyl-CoA  (unknownCompartment8)
   Genes: ACX3 or ACX6 or ACX5 or IBR3 or ACX4 or ACX1 or ACX2

34. acyl-CoA oxidase, putative, EC 1.3.3.6, 1.3.99.3
   Hexanoyl-CoA + Oxygen_x -> H2O2_x + trans-Hex-2-enoyl-CoA  (unknownCompartment8)
   Genes: ACX3 or ACX6 or ACX5 or IBR3 or ACX4 or ACX1 or ACX2

35. acyl-CoA oxidase, putative, EC 1.3.3.6, 1.3.99.3
   Decanoyl-CoA + Oxygen_x -> H2O2_x + trans-Dec-2-enoyl-CoA  (unknownCompartment8)
   Genes: ACX3 or ACX6 or ACX5 or IBR3 or ACX4 or ACX1 or ACX2

Genes: PKT4, PKT3, ACAT2, KAT5, ALDH2B7, ALDH7B4, ALDH2B4, ALDH3I1, ACX3, ACX6, ACX5, IBR3, ACX4, ACX1, ACX2, DET2, LACS2, LACS3, LACS9, LACS6, AT4G11030, AAE15, LACS4, LACS7, MFP2, ECHIA, AT4G16800, AIM1

Subsystem: Fatty acid metabolism